Lactobacillus plantarum 19L3 (Tjmoutinho/Lactobacillus): Sphingolipid metabolism
Organism: Lactiplantibacillus plantarum 19L3
4 reactions and 4 genes.
The model file names no subsystems; reactions are grouped by the subsystem or pathway that their identifiers have in BiGG, VMH, KEGG or MetaCyc, so a group may be only a fragment of its pathway.

1. beta-D-Galactosyl-1,4-beta-D-glucosylceramide galactohydrolase (rxn11567_c), EC 3.2.1.23
   H2O + LacCer <=> Galactose + Glucocerebroside  (cytosol)
   Genes: 1399793_._4_._peg_._3220 or 1399793_._4_._peg_._3248

2. beta-D-Galactosyl-1,4-beta-D-glucosylceramide galactohydrolase (rxn02409_c), EC 3.2.1.23
   H2O + LacCer <=> beta D-Galactose + Glucocerebroside  (cytosol)
   Genes: 1399793_._4_._peg_._3220 or 1399793_._4_._peg_._3248

3. Sphingomyelin cholinephosphohydrolase (rxn01844_c), EC 3.1.4.12
   H2O + Sphingomyelin <=> H+ + Ceramide + Phosphocholine  (cytosol)
   Genes: 1399793_._4_._peg_._2576

4. CDPcholine:sphingosine cholinephosphotransferase (rxn01414_c), EC 2.7.8.10
   CDPcholine + Sphingoid <=> CMP + H+ + Sphingosyl-phosphocholine  (cytosol)
   Genes: 1399793_._4_._peg_._2828

Genes: 1399793_._4_._peg_._3220, 1399793_._4_._peg_._3248, 1399793_._4_._peg_._2576, 1399793_._4_._peg_._2828